One subsystem of EMBL GEMs Escherichia coli O83 H1 str NRG 857C, a genome-scale metabolic model of Escherichia coli O83 H1 str NRG 857C: 16 reactions and 20 genes.
The model file names no subsystems; reactions are grouped by the subsystem or pathway that their identifiers have in BiGG, VMH, KEGG or MetaCyc, so a group may be only a fragment of its pathway.

reaction | equation | compartment | EC | gene rule | PMID
Dihydroxy-acid dehydratase (2,3-dihydroxy-3-methylbutanoate) | (R)-2,3-Dihydroxy-3-methylbutanoate => 3-Methyl-2-oxobutanoate + H2O | cytosol | 4.2.1.9 | YP_006122089.1 | -
2-isopropylmalate synthase | 3-Methyl-2-oxobutanoate + Acetyl-CoA + H2O => 3-Carboxy-3-hydroxy-4-methylpentanoate + CoA + H+ | cytosol | 2.3.3.13 | YP_006118443.1 | -
2-isopropylmalate hydratase | 2-Isopropylmaleate + H2O <=> 3-Carboxy-3-hydroxy-4-methylpentanoate | cytosol | 4.2.1.33 | YP_006118440.1 and YP_006118441.1 | -
Valine transaminase | 2-Oxoglutarate + L-Valine <=> 3-Methyl-2-oxobutanoate + L-Glutamate | cytosol | 2.6.1.6 | YP_006122088.1 | -
Valine-pyruvate aminotransferase | 3-Methyl-2-oxobutanoate + L-Alanine => Pyruvate + L-Valine | cytosol | 2.6.1.66 | YP_006119040.1 or YP_006121899.1 | -
2-aceto-2-hydroxybutanoate synthase | 2-Oxobutanoate + H+ + Pyruvate => (S)-2-Aceto-2-hydroxybutanoate + CO2 | cytosol | 2.2.1.6 | (YP_006118445.1 and YP_006118446.1) or (YP_006122004.1 and YP_006122005.1) or (YP_006122086.1 and YP_006122087.1) | -
Ketol-acid reductoisomerase (2-Acetolactate) | (S)-2-Aceto-2-hydroxybutanoate + H+ + NADPH <=> (R)-2,3-Dihydroxy-3-methylpentanoate + NADP+ | cytosol | 1.1.1.86 | YP_006122092.1 | -
Dihydroxy-acid dehydratase (2,3-dihydroxy-3-methylpentanoate) | (R)-2,3-Dihydroxy-3-methylpentanoate => (S)-3-Methyl-2-oxopentanoate + H2O | cytosol | 4.2.1.9 | YP_006122089.1 | -
Isoleucine transaminase | 2-Oxoglutarate + L-Isoleucine <=> (S)-3-Methyl-2-oxopentanoate + L-Glutamate | cytosol | 2.6.1.42 | YP_006122088.1 | -
Leucine transaminase (irreversible) | 4-Methyl-2-oxopentanoate + L-Glutamate => 2-Oxoglutarate + L-Leucine | cytosol | 2.6.1.67 | YP_006122088.1 or YP_006122392.1 | -
Acetolactate synthase | H+ + 2 Pyruvate => (S)-2-Acetolactate + CO2 | cytosol | 2.2.1.6 | (YP_006118445.1 and YP_006118446.1) or (YP_006122004.1 and YP_006122005.1) or (YP_006122086.1 and YP_006122087.1) | -
Ketol-acid reductoisomerase (2,3-dihydroxy-3-methylbutanoate) | (R)-2,3-Dihydroxy-3-methylbutanoate + NADP+ <=> (S)-2-Acetolactate + H+ + NADPH | cytosol | 1.1.1.86 | YP_006122092.1 | -
3-isopropylmalate dehydrogenase | 3-Carboxy-2-hydroxy-4-methylpentanoate + NAD+ => 3-Carboxy-4-methyl-2-oxopentanoate + H+ + NADH | cytosol | 1.1.1.85 | YP_006118442.1 | -
2-Oxo-4-methyl-3-carboxypentanoate decarboxylation | 3-Carboxy-4-methyl-2-oxopentanoate + H+ => 4-Methyl-2-oxopentanoate + CO2 | cytosol | 1.1.1.85 | YP_006118442.1 (can also be spontaneous) | -
3-isopropylmalate dehydratase | 3-Carboxy-2-hydroxy-4-methylpentanoate <=> 2-Isopropylmaleate + H2O | cytosol | 4.2.1.33 | YP_006118440.1 and YP_006118441.1 | -
L-threonine deaminase | L-Threonine => 2-Oxobutanoate + Ammonium | cytosol | 4.3.1.19 | YP_006120171.1 or YP_006121086.1 or YP_006121444.1 or YP_006122090.1 | -

Subsystem: Valine, leucine, and isoleucine metabolism